One subsystem of LF_bin_7_pep (JianfengLiu1/Biohydrogen_GEMs_iMeta), a genome-scale metabolic model of an organism or community that the file does not name: 6 reactions and 4 genes.
The model file names no subsystems; reactions are grouped by the subsystem or pathway that their identifiers have in BiGG, VMH, KEGG or MetaCyc, so a group may be only a fragment of its pathway.

1. Chorismate synthase, EC 4.2.3.5
   5-O-(1-Carboxyvinyl)-3-phosphoshikimate => Chorismate + Phosphate  (cytosol)

2. Phenylalanine transaminase, EC 2.6.1.1, 2.6.1.5, 2.6.1.57, 2.6.1.9
   2-Oxoglutarate + L-Phenylalanine <=> L-Glutamate + Phenylpyruvate  (cytosol)
   Genes: LF_bin_7_GM000672 or LF_bin_7_GM001124 or LF_bin_7_GM001373

3. Tyrosine transaminase, EC 2.6.1.1, 2.6.1.5, 2.6.1.57, 2.6.1.9
   2-Oxoglutarate + L-Tyrosine <=> 3-(4-Hydroxyphenyl)pyruvate + L-Glutamate  (cytosol)
   Genes: LF_bin_7_GM000672 or LF_bin_7_GM001124 or LF_bin_7_GM001373

4. Quinate dehydrogenase, EC 1.1.1.24, 1.1.1.282
   NAD+ + Quinate => 3-Dehydroquinate + H+ + NADH  (cytosol)

5. 3-dehydroquinate dehydratase, irreversible, EC 4.2.1.10
   3-Dehydroquinate => 3-Dehydroshikimate + H2O  (cytosol)
   Genes: LF_bin_7_GM000580

6. Shikimate kinase, EC 2.7.1.71
   ATP + Shikimate => ADP + H+ + Shikimate 5-phosphate  (cytosol)

Subsystem: Tyrosine, Tryptophan, and Phenylalanine Metabolism